One subsystem of Rectum.out.p_ctg.gfa.seq.fa.len.linear.fa.bin.721 (ParkinsonLab/ChickenGIT_modeling), a genome-scale metabolic model of an organism or community that the file does not name: 5 reactions and 1 gene.

1. acyl-CoA oxidase (octadecanoyl-CoA), peroxisomal, EC 1.3.3.6
   H+ + O2 + strcoa → H2O2 + (2E)-Octadecenoyl-CoA  (cytosol)
   Genes: sequence_2_872077_873117

2. acyl-CoA oxidase (hexadecanoyl-CoA), peroxisomal, EC 1.3.3.6
   O2 + Palmitoyl-CoA → H2O2 + (2E)-Hexadecenoyl-CoA  (cytosol)
   Genes: sequence_2_872077_873117

3. acyl-CoA oxidase, EC 1.3.3.6
   O2 + Myristoyl-CoA → H2O2 + (2E)-Tetradecenoyl-CoA  (cytosol)
   Genes: sequence_2_872077_873117

4. acyl-CoA oxidase (dodecanoyl-CoA), peroxisomal, EC 1.3.3.6
   O2 + Lauroyl-CoA → H2O2 + (2E)-Dodecenoyl-CoA  (cytosol)
   Genes: sequence_2_872077_873117

5. acyl-CoA oxidase (decanoyl-CoA), peroxisomal, EC 1.3.3.6
   O2 + Decanoyl-CoA → H2O2 + (2E)-Decenoyl-CoA  (cytosol)
   Genes: sequence_2_872077_873117

Subsystem: methyl ketone biosynthesis (engineered)